One subsystem of Path2Models BMID000000141673, a genome-scale metabolic model of Brucella abortus A13334: 5 reactions and 8 genes.
The model assigns no subsystems; reactions are grouped by the KEGG pathway of their KEGG reaction, so a group may be only a fragment of its pathway. Arrows are two-way because the pipeline did not curate directions.

1. R03898, EC 4.2.1.35
   H2O + citraconate(2-) <=> D-erythro-3-methylmalate(2-)  (intracellular)
   Genes: BAA13334_I00942 or BAA13334_II00797

2. (2R,3S)-3-methylmalate:NAD+ oxidoreductase, EC 1.1.1.85, 1.1.1.n5
   NADH(2-) + CO(2) + 2-oxobutanoate <=> D-erythro-3-methylmalate(2-) + NAD(+)  (intracellular)
   Genes: BAA13334_II00785

3. (R)-2-Methylmalate hydro-lyase, EC 4.2.1.35
   H2O + citraconate(2-) <=> D-citramalate(2-)  (intracellular)
   Genes: BAA13334_I00942 or BAA13334_II00797

4. pyruvate:pyruvate acetaldehydetransferase (decarboxylating), EC 2.2.1.6, 4.1.3.18
   H(+) + 2 pyruvate <=> CO(2) + 2-acetyllactate  (intracellular)
   Genes: BAA13334_I01756 or BAA13334_I01758 or BAA13334_II00683

5. Itaconate:CoA ligase (ADP-forming), EC 6.2.1.5
   CoA + itaconate(2-) + ATP <=> itaconyl-CoA(5-) + ADP + phosphate  (intracellular)
   Genes: BAA13334_I00908 or BAA13334_I00909

Subsystem: C5-Branched dibasic acid metabolism